Pathway: Nucleotide metabolism - Phyllostomus hastatus (greater spear-nosed bat)
KEGG pathway phas01232
Organism: Phyllostomus hastatus (greater spear-nosed bat) (Eukaryotes > Animals > Mammals > Chiroptera)
The steps and any description are KEGG's general ones. This genome's genes are matched to them by orthology.
Class: Pathway map

Deoxyribonucleotide biosynthesis, ADP/GDP/CDP/UDP => dATP/dGTP/dCTP/dUTP (module M00053, complete in this genome):
(1) ADP => dADP. dADP + Thioredoxin disulfide + H2O <=> Thioredoxin + ADP (R02017, EC 1.17.4.1). Catalysed by ribonucleoside-diphosphate reductase subunit M1: RRM1 (123805596); ribonucleoside-diphosphate reductase subunit M2: RRM2 (123822580), RRM2B (123833024).
(2) dADP <=> dATP. ATP + dADP <=> ADP + dATP (R01137, EC 2.7.4.6). Catalysed by nucleoside-diphosphate kinase: NME3 (123807083), 123817094, 123817095, NME7 (123818385), NME4 (123825400), NME6 (123830541); adenylate/nucleoside-diphosphate kinase: AK9 (123821954).
(3) New starting compound: GDP => dGDP. dGDP + Thioredoxin disulfide + H2O <=> GDP + Thioredoxin (R02019, EC 1.17.4.1). Catalysed by ribonucleoside-diphosphate reductase subunit M1: RRM1; ribonucleoside-diphosphate reductase subunit M2: RRM2, RRM2B.
(4) dGDP <=> dGTP. ATP + dGDP <=> ADP + dGTP (R01857, EC 2.7.4.6). Catalysed by nucleoside-diphosphate kinase: NME3, 123817094, 123817095, NME7, NME4, NME6; adenylate/nucleoside-diphosphate kinase: AK9.
(5) New starting compound: CDP => dCDP. dCDP + Thioredoxin disulfide + H2O <=> Thioredoxin + CDP (R02024, EC 1.17.4.1). Catalysed by ribonucleoside-diphosphate reductase subunit M1: RRM1; ribonucleoside-diphosphate reductase subunit M2: RRM2, RRM2B.
(6) dCDP <=> dCTP. ATP + dCDP <=> ADP + dCTP (R02326, EC 2.7.4.6). Catalysed by nucleoside-diphosphate kinase: NME3, 123817094, 123817095, NME7, NME4, NME6; adenylate/nucleoside-diphosphate kinase: AK9.
(7) New starting compound: UDP <=> dUDP. dUDP + Thioredoxin disulfide + H2O <=> Thioredoxin + UDP (R02018, EC 1.17.4.1). Catalysed by ribonucleoside-diphosphate reductase subunit M1: RRM1; ribonucleoside-diphosphate reductase subunit M2: RRM2, RRM2B.
(8) dUDP <=> dUTP. ATP + dUDP <=> ADP + dUTP (R02331, EC 2.7.4.6). Catalysed by nucleoside-diphosphate kinase: NME3, 123817094, 123817095, NME7, NME4, NME6; adenylate/nucleoside-diphosphate kinase: AK9.

Adenine ribonucleotide degradation, AMP => Urate (module M00958, complete in this genome):
(1) AMP => IMP. AMP + H2O <=> IMP + Ammonia (R00181, EC 3.5.4.6). Catalysed by AMP deaminase: AMPD2 (123804411), AMPD1 (123804430), AMPD3 (123810096).
(2) IMP => Inosine. IMP + H2O <=> Inosine + Orthophosphate (R01126, EC 3.1.3.5). Catalysed by 5'-nucleotidase: NT5M (123809358), NT5C (123817071), NT5C1B (123822466), NT5C2 (123828691), NT5C1A (123831873); 5'-nucleotidase: NT5E (123821485).
(3) From the substrate of step 1: AMP => Adenosine. AMP + H2O <=> Adenosine + Orthophosphate (R00183, EC 3.1.3.5). Catalysed by 5'-nucleotidase: NT5M, NT5C, NT5C1B, NT5C2, NT5C1A; 5'-nucleotidase: NT5E.
(4) Adenosine => Inosine. Adenosine + H2O <=> Inosine + Ammonia (R01560, EC 3.5.4.4). Catalysed by adenosine deaminase: ADA (123814840); purine-nucleoside/S-methyl-5'-thioadenosine phosphorylase / adenosine deaminase: LACC1 (123818810); adenosine deaminase CECR1: ADA2 (123818946).
(5) Inosine <=> Hypoxanthine. Inosine + Orthophosphate <=> Hypoxanthine + alpha-D-Ribose 1-phosphate (R01863, EC 2.4.2.1). Catalysed by purine-nucleoside phosphorylase: PNP (123808694); purine-nucleoside/S-methyl-5'-thioadenosine phosphorylase / adenosine deaminase: LACC1.
(6) Hypoxanthine => Xanthine. Hypoxanthine + NAD+ + H2O <=> Xanthine + NADH + H+ (R01768, EC 1.17.1.4). Catalysed by xanthine dehydrogenase/oxidase: 123813617, XDH (123822476). Alternatively: Hypoxanthine + Oxygen + H2O <=> Xanthine + Hydrogen peroxide (R01769, EC 1.17.3.2). Catalysed by xanthine dehydrogenase/oxidase: 123813617, XDH.
(7) Xanthine => Urate. Xanthine + NAD+ + H2O <=> Urate + NADH + H+ (R02103, EC 1.17.1.4). Catalysed by xanthine dehydrogenase/oxidase: 123813617, XDH. Alternatively: Xanthine + H2O + Oxygen <=> Urate + Hydrogen peroxide (R02107, EC 1.17.3.2). Catalysed by xanthine dehydrogenase/oxidase: 123813617, XDH.

Pyrimidine deoxyribonucleotide biosynthesis, UDP => dTTP (module M00938, complete in this genome):
(1) UDP <=> dUDP. Reaction R02018 (RRM1, RRM2, RRM2B), as in step 7 of module M00053.
(2) dUDP <=> dUTP. Reaction R02331 (NME3, 123817094, 123817095, NME7, NME4, NME6, AK9), as in step 8 of module M00053.
(3) dUTP => dUMP. dUTP + H2O <=> dUMP + Diphosphate (R02100, EC 3.6.1.23). Catalysed by dUTP diphosphatase: DUT (123808239), 123817871, 123817872, 123825129.
(4) dUMP => dTMP. dUMP + 5,10-Methylenetetrahydrofolate <=> Dihydrofolate + dTMP (R02101, EC 2.1.1.45). Catalysed by thymidylate synthase: TYMS (123826006).
(5) dTMP => dTDP. ATP + dTMP <=> ADP + dTDP (R02094, EC 2.7.4.9). Catalysed by dTMP kinase: DTYMK (123823263).
(6) dTDP <=> dTTP. ATP + dTDP <=> ADP + dTTP (R02093, EC 2.7.4.6). Catalysed by nucleoside-diphosphate kinase: NME3, 123817094, 123817095, NME7, NME4, NME6; adenylate/nucleoside-diphosphate kinase: AK9.

Adenine ribonucleotide biosynthesis, IMP => ADP,ATP (module M00049, complete in this genome):
(1) IMP => N6-(1,2-Dicarboxyethyl)-AMP. GTP + IMP + L-Aspartate <=> GDP + Orthophosphate + N6-(1,2-Dicarboxyethyl)-AMP (R01135, EC 6.3.4.4). Catalysed by adenylosuccinate synthase: ADSS2 (123805335), ADSS1 (123808614).
(2) N6-(1,2-Dicarboxyethyl)-AMP => AMP. N6-(1,2-Dicarboxyethyl)-AMP <=> Fumarate + AMP (R01083, EC 4.3.2.2). Catalysed by adenylosuccinate lyase: ADSL (123816268).
(3) AMP <=> ADP. ATP + AMP <=> 2 ADP (R00127, EC 2.7.4.3). Catalysed by adenylate kinase: AK7 (123808413), AK4 (123816488), AK5 (123816553), AK8 (123823528), AK1 (123823545), AK2 (123831765); adenylate kinase: AK6 (123824589); adenylate/nucleoside-diphosphate kinase: AK9. Alternatively: Nucleoside triphosphate + AMP <=> NDP + ADP (R00333, EC 2.7.4.10). Catalysed by nucleoside-triphosphate--adenylate kinase: 123818048, AK3 (123819647).
(4) ADP <=> ATP. ATP + NDP <=> ADP + Nucleoside triphosphate (R00331, EC 2.7.4.6). Catalysed by nucleoside-diphosphate kinase: NME3, 123817094, 123817095, NME7, NME4, NME6; adenylate/nucleoside-diphosphate kinase: AK9.

Guanine ribonucleotide biosynthesis, IMP => GDP,GTP (module M00050, complete in this genome):
(1) IMP => Xanthosine 5'-phosphate. IMP + NAD+ + H2O <=> Xanthosine 5'-phosphate + NADH + H+ (R01130, EC 1.1.1.205). Catalysed by IMP dehydrogenase: IMPDH1 (123829794), IMPDH2 (123830665).
(2) Xanthosine 5'-phosphate => GMP. ATP + Xanthosine 5'-phosphate + Ammonia <=> AMP + Diphosphate + GMP (R01230, EC 6.3.5.2). Catalysed by GMP synthase (glutamine-hydrolysing): GMPS (123827527). Alternatively: ATP + Xanthosine 5'-phosphate + L-Glutamine + H2O <=> AMP + Diphosphate + GMP + L-Glutamate (R01231, EC 6.3.5.2). Catalysed by GMP synthase (glutamine-hydrolysing): GMPS.
(3) GMP <=> GDP. ATP + GMP <=> ADP + GDP (R00332, EC 2.7.4.8). Catalysed by guanylate kinase: GUK1 (123826582).
(4) GDP <=> GTP. ATP + GDP <=> ADP + GTP (R00330, EC 2.7.4.6). Catalysed by nucleoside-diphosphate kinase: NME3, 123817094, 123817095, NME7, NME4, NME6; adenylate/nucleoside-diphosphate kinase: AK9.

Pyrimidine ribonucleotide biosynthesis, UMP => UDP/UTP,CDP/CTP (module M00052, complete in this genome):
(1) UMP <=> UDP. ATP + UMP <=> ADP + UDP (R00158, EC 2.7.4.14). Catalysed by UMP-CMP kinase: CMPK1 (123831400); UMP-CMP kinase 2, mitochondrial: CMPK2 (123822474).
(2) UDP <=> UTP. ATP + UDP <=> ADP + UTP (R00156, EC 2.7.4.6). Catalysed by nucleoside-diphosphate kinase: NME3, 123817094, 123817095, NME7, NME4, NME6; adenylate/nucleoside-diphosphate kinase: AK9.
(3) UTP => CTP. ATP + UTP + Ammonia <=> ADP + Orthophosphate + CTP (R00571, EC 6.3.4.2). Catalysed by CTP synthase: CTPS2 (123830122), CTPS1 (123832285). Alternatively: ATP + UTP + L-Glutamine + H2O <=> ADP + Orthophosphate + CTP + L-Glutamate (R00573, EC 6.3.4.2). Catalysed by CTP synthase: CTPS2, CTPS1.
(4) CTP <=> CDP. ATP + CDP <=> ADP + CTP (R00570, EC 2.7.4.6). Catalysed by nucleoside-diphosphate kinase: NME3, 123817094, 123817095, NME7, NME4, NME6; adenylate/nucleoside-diphosphate kinase: AK9.

Guanine ribonucleotide degradation, GMP => Urate (module M00959, complete in this genome):
(1) GMP => Guanosine. GMP + H2O <=> Guanosine + Orthophosphate (R01227, EC 3.1.3.5). Catalysed by 5'-nucleotidase: NT5M, NT5C, NT5C1B, NT5C2, NT5C1A; 5'-nucleotidase: NT5E.
(2) Guanosine <=> Guanine. Guanosine + Orthophosphate <=> Guanine + alpha-D-Ribose 1-phosphate (R02147, EC 2.4.2.1). Catalysed by purine-nucleoside phosphorylase: PNP; purine-nucleoside/S-methyl-5'-thioadenosine phosphorylase / adenosine deaminase: LACC1.
(3) Guanine => Xanthine. Guanine + H2O <=> Xanthine + Ammonia (R01676, EC 3.5.4.3). Catalysed by guanine deaminase: GDA (123820022).
(4) Xanthine => Urate. Reaction R02103 (123813617, XDH), as in step 7 of module M00958. Alternatively: Reaction R02107 (123813617, XDH), as in step 7 of module M00958.

Further reactions:
  ADP => AMP. ADP + H2O <=> AMP + Orthophosphate (R00122, EC 3.6.1.5). Catalysed by apyrase: ENTPD8 (123823442), ENTPD1 (123828879), ENTPD3 (123830567).
  Adenine <=> AMP. AMP + Diphosphate <=> Adenine + 5-Phospho-alpha-D-ribose 1-diphosphate (R00190, EC 2.4.2.7). Catalysed by adenine phosphoribosyltransferase: APRT (123806193).
  Hypoxanthine => IMP. IMP + Diphosphate <=> Hypoxanthine + 5-Phospho-alpha-D-ribose 1-diphosphate (R01132, EC 2.4.2.8). Catalysed by hypoxanthine phosphoribosyltransferase: HPRT1 (123827772).
  GDP => GMP. GDP + H2O <=> GMP + Orthophosphate (R00328, EC 3.6.1.5, 3.6.1.6). Catalysed by apyrase: ENTPD8, ENTPD1, ENTPD3; ectonucleoside triphosphate diphosphohydrolase 5/6: ENTPD5 (123807966), ENTPD6 (123814716); soluble calcium-activated nucleotidase 1: CANT1 (123816742); ectonucleoside triphosphate diphosphohydrolase 4: ENTPD4 (123828225).
  GMP => IMP. IMP + Ammonia + NADP+ <=> GMP + NADPH + H+ (R01134, EC 1.7.1.7). Catalysed by GMP reductase: GMPR2 (123820372), GMPR (123824059).
  Deoxyguanosine => dGMP. ATP + Deoxyguanosine <=> ADP + dGMP (R01967, EC 2.7.1.113). Catalysed by deoxycitidine/deoxyadenosine/deoxyguanosine kinase: DCK (123831219); deoxyguanosine kinase: DGUOK (123811992).
  dGMP => Deoxyguanosine. dGMP + H2O <=> Deoxyguanosine + Orthophosphate (R01968, EC 3.1.3.5, 3.1.3.89). Catalysed by 5'-nucleotidase: NT5M, NT5C, NT5C1B, NT5C2, NT5C1A; 5'-deoxynucleotidase: HDDC2 (123821285); 5'-nucleotidase: NT5E.
  Deoxyguanosine <=> Guanine. Deoxyguanosine + Orthophosphate <=> Guanine + 2-Deoxy-D-ribose 1-phosphate (R01969, EC 2.4.2.1). Catalysed by purine-nucleoside phosphorylase: PNP.
  Guanine => GMP. GMP + Diphosphate <=> Guanine + 5-Phospho-alpha-D-ribose 1-diphosphate (R01229, EC 2.4.2.8). Catalysed by hypoxanthine phosphoribosyltransferase: HPRT1.
  dGMP <=> dGDP. ATP + dGMP <=> ADP + dGDP (R02090, EC 2.7.4.8). Catalysed by guanylate kinase: GUK1.
  CDP => CMP. CDP + H2O <=> CMP + Orthophosphate (R00514, EC 3.6.1.5). Catalysed by apyrase: ENTPD8, ENTPD1, ENTPD3.
  UMP => Uridine. UMP + H2O <=> Uridine + Orthophosphate (R00963, EC 3.1.3.5). Catalysed by 5'-nucleotidase: NT5M, NT5C, NT5C1B, NT5C2, NT5C1A; 5'-nucleotidase: NT5E.
  Uridine => UMP. ATP + Uridine <=> ADP + UMP (R00964, EC 2.7.1.48). Catalysed by uridine kinase: UCKL1 (123815006), UCK2 (123818376), 123819061, UCK1 (123823429).
  Uridine => UMP. GTP + Uridine <=> GDP + UMP (R00968, EC 2.7.1.48). Catalysed by uridine kinase: UCKL1, UCK2, 123819061, UCK1.
  Uridine <=> Uracil. Uridine + Orthophosphate <=> Uracil + alpha-D-Ribose 1-phosphate (R01876, EC 2.4.2.3). Catalysed by uridine phosphorylase: UPP1 (123811423), UPP2 (123817737).
  CMP => Cytidine. CMP + H2O <=> Cytidine + Orthophosphate (R00511, EC 3.1.3.5, 3.1.3.91). Catalysed by 5'-nucleotidase: NT5M, NT5C, NT5C1B, NT5C2, NT5C1A; 5'-nucleotidase: NT5E; 7-methylguanosine nucleotidase: NT5C3A (123812104), NT5C3B (123817361).
  Cytidine => CMP. ATP + Cytidine <=> ADP + CMP (R00513, EC 2.7.1.48). Catalysed by uridine kinase: UCKL1, UCK2, 123819061, UCK1.
  CMP <=> CDP. ATP + CMP <=> ADP + CDP (R00512, EC 2.7.4.14). Catalysed by UMP-CMP kinase: CMPK1; UMP-CMP kinase 2, mitochondrial: CMPK2.
  Cytidine => CMP. GTP + Cytidine <=> GDP + CMP (R00517, EC 2.7.1.48). Catalysed by uridine kinase: UCKL1, UCK2, 123819061, UCK1.
  Cytidine => Uridine. Cytidine + H2O <=> Uridine + Ammonia (R01878, EC 3.5.4.5). Catalysed by cytidine deaminase: CDA (123832306).
  dCTP => dCMP. dCTP + H2O <=> dCMP + Diphosphate (R01668, EC 3.6.1.12). Catalysed by dCTP diphosphatase: 123825448, 123825498.
  dCMP => dUMP. dCMP + H2O <=> dUMP + Ammonia (R01663, EC 3.5.4.12). Catalysed by dCMP deaminase: DCTD (123807495).
  dUMP => dUDP. ATP + dUMP <=> ADP + dUDP (R02098, EC 2.7.4.9). Catalysed by dTMP kinase: DTYMK.
  dUMP => Deoxyuridine. dUMP + H2O <=> Deoxyuridine + Orthophosphate (R02102, EC 3.1.3.5, 3.1.3.89). Catalysed by 5'-nucleotidase: NT5M, NT5C, NT5C1B, NT5C2, NT5C1A; 5'-deoxynucleotidase: HDDC2; 5'-nucleotidase: NT5E.
  Deoxyuridine => dUMP. ATP + Deoxyuridine <=> ADP + dUMP (R02099, EC 2.7.1.21). Catalysed by thymidine kinase: TK2 (123806028), TK1 (123816751).
  dCMP => Deoxycytidine. dCMP + H2O <=> Deoxycytidine + Orthophosphate (R01664, EC 3.1.3.5, 3.1.3.89). Catalysed by 5'-nucleotidase: NT5M, NT5C, NT5C1B, NT5C2, NT5C1A; 5'-deoxynucleotidase: HDDC2; 5'-nucleotidase: NT5E.
  Deoxycytidine => dCMP. ATP + Deoxycytidine <=> ADP + dCMP (R01666, EC 2.7.1.74). Catalysed by deoxycitidine/deoxyadenosine/deoxyguanosine kinase: DCK.
  dCMP <=> dCDP. ATP + dCMP <=> ADP + dCDP (R01665, EC 2.7.4.14). Catalysed by UMP-CMP kinase: CMPK1; UMP-CMP kinase 2, mitochondrial: CMPK2.
  Deoxycytidine => Deoxyuridine. Deoxycytidine + H2O <=> Deoxyuridine + Ammonia (R02485, EC 3.5.4.5). Catalysed by cytidine deaminase: CDA.
  dTMP => Thymidine. dTMP + H2O <=> Thymidine + Orthophosphate (R01569, EC 3.1.3.5, 3.1.3.89). Catalysed by 5'-nucleotidase: NT5M, NT5C, NT5C1B, NT5C2, NT5C1A; 5'-deoxynucleotidase: HDDC2; 5'-nucleotidase: NT5E.
  Thymidine => dTMP. ATP + Thymidine <=> ADP + dTMP (R01567, EC 2.7.1.21). Catalysed by thymidine kinase: TK2, TK1.
  Thymidine <=> Thymine. Thymidine + Orthophosphate <=> Thymine + 2-Deoxy-D-ribose 1-phosphate (R01570, EC 2.4.2.4). Catalysed by thymidine phosphorylase: TYMP (123816030).
  dTDP => dTMP. dTDP + H2O <=> dTMP + Orthophosphate (R02092, EC 3.6.1.5). Catalysed by apyrase: ENTPD8, ENTPD1, ENTPD3.
  dTTP => dTDP. dTTP + H2O <=> dTDP + Orthophosphate (R02095, EC 3.6.1.5). Catalysed by apyrase: ENTPD8, ENTPD1, ENTPD3.
  dTTP => dTMP. dTTP + H2O <=> dTMP + Diphosphate (R11323, EC 3.6.1.9, 3.6.1.-). Catalysed by ectonucleotide pyrophosphatase/phosphodiesterase family member 1/3: ENPP1 (123821475), ENPP3 (123821634); putative bifunctional nucleoside triphosphate pyrophosphatase / methyltransferase: 123829977, 123829978, 123829979, 123829980, 123829989, 123829990, 123829991, 123829992.
  Adenosine <=> AMP. ATP + Adenosine <=> ADP + AMP (R00185, EC 2.7.1.20). Catalysed by adenosine kinase: ADK (123821041).
  Adenosine <=> Adenine. Adenosine + Orthophosphate <=> Adenine + alpha-D-Ribose 1-phosphate (R01561, EC 2.4.2.1). Catalysed by purine-nucleoside phosphorylase: PNP; purine-nucleoside/S-methyl-5'-thioadenosine phosphorylase / adenosine deaminase: LACC1.
  Xanthine => Xanthosine 5'-phosphate. Xanthosine 5'-phosphate + Diphosphate <=> Xanthine + 5-Phospho-alpha-D-ribose 1-diphosphate (R02142, EC 2.4.2.8). Catalysed by hypoxanthine phosphoribosyltransferase: HPRT1.
  Xanthosine 5'-phosphate => Xanthosine. Xanthosine 5'-phosphate + H2O <=> Xanthosine + Orthophosphate (R02719, EC 3.1.3.5). Catalysed by 5'-nucleotidase: NT5M, NT5C, NT5C1B, NT5C2, NT5C1A; 5'-nucleotidase: NT5E.
  Xanthosine <=> Xanthine. Xanthosine + Orthophosphate <=> Xanthine + alpha-D-Ribose 1-phosphate (R02297, EC 2.4.2.1). Catalysed by purine-nucleoside phosphorylase: PNP.
  ATP => ADP. ATP + H2O <=> ADP + Orthophosphate (R00086, EC 3.6.1.15, 3.6.1.5, 3.6.1.-). Catalysed by adenosinetriphosphatase: ENTPD2 (123823409); apyrase: ENTPD8, ENTPD1, ENTPD3; nucleoside-triphosphatase: NTPCR (123833271).
  ATP => AMP. ATP + H2O <=> AMP + Diphosphate (R00087, EC 3.6.1.9). Catalysed by ectonucleotide pyrophosphatase/phosphodiesterase family member 1/3: ENPP1, ENPP3.
  GTP => GDP. GTP + H2O <=> GDP + Orthophosphate (R00335, EC 3.6.1.5). Catalysed by apyrase: ENTPD8, ENTPD1, ENTPD3.
  GTP => GMP. GTP + H2O <=> GMP + Diphosphate (R00426, EC 3.6.1.9). Catalysed by ectonucleotide pyrophosphatase/phosphodiesterase family member 1/3: ENPP1, ENPP3.
  UTP => UDP. UTP + H2O <=> UDP + Orthophosphate (R00159, EC 3.6.1.5). Catalysed by apyrase: ENTPD8, ENTPD1, ENTPD3.
  UTP => UMP. UTP + H2O <=> UMP + Diphosphate (R00662, EC 3.6.1.9, 3.6.1.-). Catalysed by ectonucleotide pyrophosphatase/phosphodiesterase family member 1/3: ENPP1, ENPP3; putative bifunctional nucleoside triphosphate pyrophosphatase / methyltransferase: 123829977, 123829978, 123829979, 123829980, 123829989, 123829990, 123829991, 123829992.
  CTP => CMP. CTP + H2O <=> CMP + Diphosphate (R00515, EC 3.6.1.9, 3.6.1.-). Catalysed by ectonucleotide pyrophosphatase/phosphodiesterase family member 1/3: ENPP1, ENPP3; putative bifunctional nucleoside triphosphate pyrophosphatase / methyltransferase: 123829977, 123829978, 123829979, 123829980, 123829989, 123829990, 123829991, 123829992.
  CTP => CDP. CTP + H2O <=> CDP + Orthophosphate (R00569, EC 3.6.1.5). Catalysed by apyrase: ENTPD8, ENTPD1, ENTPD3.
  XTP => Xanthosine 5'-phosphate. XTP + H2O <=> Xanthosine 5'-phosphate + Diphosphate (R02720, EC 3.6.1.66). Catalysed by XTP/dITP diphosphohydrolase: ITPA (123814901).
  dIDP <=> dITP. ATP + dIDP <=> ADP + dITP (R03530, EC 2.7.4.6). Catalysed by nucleoside-diphosphate kinase: NME3, 123817094, 123817095, NME7, NME4, NME6; adenylate/nucleoside-diphosphate kinase: AK9.
  dITP => 2'-Deoxyinosine 5'-phosphate. dITP + H2O <=> 2'-Deoxyinosine 5'-phosphate + Diphosphate (R03531, EC 3.6.1.66). Catalysed by XTP/dITP diphosphohydrolase: ITPA.
  2'-Deoxyinosine 5'-phosphate => Deoxyinosine. 2'-Deoxyinosine 5'-phosphate + H2O <=> Deoxyinosine + Orthophosphate (R12958, EC 3.1.3.5, 3.1.3.89). Catalysed by 5'-nucleotidase: NT5M, NT5C, NT5C1B, NT5C2, NT5C1A; 5'-deoxynucleotidase: HDDC2; 5'-nucleotidase: NT5E.
  Deoxyinosine <=> Hypoxanthine. Deoxyinosine + Orthophosphate <=> Hypoxanthine + 2-Deoxy-D-ribose 1-phosphate (R02748, EC 2.4.2.1). Catalysed by purine-nucleoside phosphorylase: PNP.
  dIDP => 2'-Deoxyinosine 5'-phosphate. dIDP + H2O <=> 2'-Deoxyinosine 5'-phosphate + Orthophosphate (R10235, EC 3.6.1.64). Catalysed by U8 snoRNA-decapping enzyme: NUDT16 (123830563).
  ITP => IDP. ITP + H2O <=> IDP + Orthophosphate (R00719, EC 3.6.1.5). Catalysed by apyrase: ENTPD8, ENTPD1, ENTPD3.
  IDP <=> ITP. ATP + IDP <=> ADP + ITP (R00722, EC 2.7.4.6). Catalysed by nucleoside-diphosphate kinase: NME3, 123817094, 123817095, NME7, NME4, NME6; adenylate/nucleoside-diphosphate kinase: AK9.
  IDP => IMP. IDP + H2O <=> IMP + Orthophosphate (R00961, EC 3.6.1.5, 3.6.1.6, 3.6.1.64). Catalysed by apyrase: ENTPD8, ENTPD1, ENTPD3; ectonucleoside triphosphate diphosphohydrolase 5/6: ENTPD5, ENTPD6; soluble calcium-activated nucleotidase 1: CANT1; ectonucleoside triphosphate diphosphohydrolase 4: ENTPD4; U8 snoRNA-decapping enzyme: NUDT16.
  dAMP <=> dADP. ATP + dAMP <=> ADP + dADP (R01547, EC 2.7.4.3). Catalysed by adenylate kinase: AK7, AK4, AK5, AK8, AK1, AK2; adenylate kinase: AK6; adenylate/nucleoside-diphosphate kinase: AK9.
  dAMP => Deoxyadenosine. dAMP + H2O <=> Deoxyadenosine + Orthophosphate (R02088, EC 3.1.3.5, 3.1.3.89). Catalysed by 5'-nucleotidase: NT5M, NT5C, NT5C1B, NT5C2, NT5C1A; 5'-deoxynucleotidase: HDDC2; 5'-nucleotidase: NT5E.
  Deoxyadenosine => dAMP. ATP + Deoxyadenosine <=> ADP + dAMP (R02089, EC 2.7.1.76). Catalysed by deoxycitidine/deoxyadenosine/deoxyguanosine kinase: DCK.
  Deoxyadenosine => Deoxyinosine. Deoxyadenosine + H2O <=> Deoxyinosine + Ammonia (R02556, EC 3.5.4.4). Catalysed by adenosine deaminase: ADA; adenosine deaminase CECR1: ADA2.
  Deoxyadenosine <=> Adenine. Deoxyadenosine + Orthophosphate <=> Adenine + 2-Deoxy-D-ribose 1-phosphate (R02557, EC 2.4.2.1). Catalysed by purine-nucleoside phosphorylase: PNP.

Modules complete in this genome:
  Adenine ribonucleotide biosynthesis, IMP => ADP,ATP (M00049)
  Guanine ribonucleotide biosynthesis, IMP => GDP,GTP (M00050)
  Pyrimidine ribonucleotide biosynthesis, UMP => UDP/UTP,CDP/CTP (M00052)
  Deoxyribonucleotide biosynthesis, ADP/GDP/CDP/UDP => dATP/dGTP/dCTP/dUTP (M00053)
  Pyrimidine deoxyribonucleotide biosynthesis, UDP => dTTP (M00938)
  Guanine ribonucleotide degradation, GMP => Urate (M00959)
  Adenine ribonucleotide degradation, AMP => Urate (M00958)
